complete metabolite info (LewisLabUCSD/celegans_reconciliation): Mitochondrial fatty acid beta oxidation
Organism: an organism or community that the file does not name
18 reactions and 20 genes.

1. Beta oxidation of oleic acid (mitochondrial) (RMC0089)
   Carbonic acid [extracellular space] + Coenzyme A [extracellular space] + Flavin adenine dinucleotide oxidized [extracellular space] + Sodium [cytosol] + octpam [extracellular space] => L-Gulono-1,4-lactone [cytosol] + Flavin adenine dinucleotide reduced [extracellular space] + Naclys [cytosol] + Acetyl-CoA [mitochondrion] + fa16p1n7coa [cytosol]
   Genes: (acdh-7 or acdh-8 or acdh-10 or acdh-12) and ((ech-6 or ech-7) or (T08B2.7 or ech-1) or ech-3) and ((T08B2.7 or ech-1) or (B0272.3 or F54C8.1 or ech-8 or ech-9 or hacd-1)) and (B0303.3 or F53A2.7)

2. Beta oxidation of palmitoleic acid (mitochondrial) (RMC0088)
   4 Carbonic acid [extracellular space] + 4 Coenzyme A [extracellular space] + 3 Flavin adenine dinucleotide oxidized [extracellular space] + 4 Sodium [cytosol] + fa16p1n7coa [cytosol] => 4 L-Gulono-1,4-lactone [cytosol] + 3 Flavin adenine dinucleotide reduced [extracellular space] + 4 Naclys [cytosol] + 4 Acetyl-CoA [mitochondrion] + Oxaloacetate [nucleus]
   Genes: (acdh-7 or acdh-8 or acdh-10 or acdh-12) and (ech-4 or B0272.4) and ((ech-6 or ech-7) or (T08B2.7 or ech-1) or ech-3) and ((T08B2.7 or ech-1) or (B0272.3 or F54C8.1 or ech-8 or ech-9 or hacd-1)) and (B0303.3 or F53A2.7)

3. Beta oxidation of vaccenic acid (mitochondrial) (RMC0090)
   5 Carbonic acid [extracellular space] + 5 Coenzyme A [extracellular space] + 4 Flavin adenine dinucleotide oxidized [extracellular space] + 5 Sodium [cytosol] + UTP C9H11N2O15P3 [mitochondrion] => 5 L-Gulono-1,4-lactone [cytosol] + 4 Flavin adenine dinucleotide reduced [extracellular space] + 5 Naclys [cytosol] + 5 Acetyl-CoA [mitochondrion] + Oxaloacetate [nucleus]
   Genes: (acdh-7 or acdh-8 or acdh-10 or acdh-12) and (ech-4 or B0272.4) and ((ech-6 or ech-7) or (T08B2.7 or ech-1) or ech-3) and ((T08B2.7 or ech-1) or (B0272.3 or F54C8.1 or ech-8 or ech-9 or hacd-1)) and (B0303.3 or F53A2.7)

4. Beta oxidation of linoleic acid (mitochondrial) (RMC0091)
   2 Carbonic acid [extracellular space] + 2 Coenzyme A [extracellular space] + 2 Flavin adenine dinucleotide oxidized [extracellular space] + 2 Sodium [cytosol] + L Kynurenine [extracellular space] => 2 L-Gulono-1,4-lactone [cytosol] + 2 Flavin adenine dinucleotide reduced [extracellular space] + 2 Naclys [cytosol] + 2 Acetyl-CoA [mitochondrion] + fa14p2n6coa [cytosol]
   Genes: (acdh-7 or acdh-8 or acdh-10 or acdh-12) and ((ech-6 or ech-7) or (T08B2.7 or ech-1) or ech-3) and ((T08B2.7 or ech-1) or (B0272.3 or F54C8.1 or ech-8 or ech-9 or hacd-1)) and (B0303.3 or F53A2.7)

5. Beta oxidation of intermediary fatty acid C14:2 (mitochondrial) (RMC0092)
   3 Carbonic acid [extracellular space] + 3 Coenzyme A [extracellular space] + 2 Flavin adenine dinucleotide oxidized [extracellular space] + Nicotinamide adenine dinucleotide - reduced [mitochondrion] + 3 Sodium [cytosol] + fa14p2n6coa [cytosol] => 2 L-Gulono-1,4-lactone [cytosol] + 2 Flavin adenine dinucleotide reduced [extracellular space] + 3 Naclys [cytosol] + Nicotinamide adenine dinucleotide [nucleus] + 3 Acetyl-CoA [mitochondrion] + Oxaloacetate [nucleus]
   Genes: (acdh-7 or acdh-8 or acdh-10 or acdh-12) and (ech-4 or B0272.4) and (decr-1.2 or decr-1.3) and ((ech-6 or ech-7) or (T08B2.7 or ech-1) or ech-3) and ((T08B2.7 or ech-1) or (B0272.3 or F54C8.1 or ech-8 or ech-9 or hacd-1)) and (B0303.3 or F53A2.7)

6. Beta oxidation of eicosatrieonic acid (mitochondrial) (RMC0093)
   2 Carbonic acid [extracellular space] + 2 Coenzyme A [extracellular space] + 2 Flavin adenine dinucleotide oxidized [extracellular space] + 2 Sodium [cytosol] + Dihomo-gamma-linolenyl coenzyme A [cytosol] => 2 L-Gulono-1,4-lactone [cytosol] + 2 Flavin adenine dinucleotide reduced [extracellular space] + 2 Naclys [cytosol] + 2 Acetyl-CoA [mitochondrion] + fa16p3n6coa [cytosol]
   Genes: (acdh-7 or acdh-8 or acdh-10 or acdh-12) and ((ech-6 or ech-7) or (T08B2.7 or ech-1) or ech-3) and ((T08B2.7 or ech-1) or (B0272.3 or F54C8.1 or ech-8 or ech-9 or hacd-1)) and (B0303.3 or F53A2.7)

7. Beta oxidation of intermediary fatty acid C16:3 (mitochondrial) (RMC0094)
   Carbonic acid [extracellular space] + Coenzyme A [extracellular space] + Flavin adenine dinucleotide oxidized [extracellular space] + Nicotinamide adenine dinucleotide - reduced [mitochondrion] + Sodium [cytosol] + fa16p3n6coa [cytosol] => Flavin adenine dinucleotide reduced [extracellular space] + Naclys [cytosol] + Nicotinamide adenine dinucleotide [nucleus] + Acetyl-CoA [mitochondrion] + fa14p2n6coa [cytosol]
   Genes: (acdh-7 or acdh-8 or acdh-10 or acdh-12) and (ech-4 or B0272.4) and (decr-1.2 or decr-1.3) and ((ech-6 or ech-7) or (T08B2.7 or ech-1) or ech-3) and ((T08B2.7 or ech-1) or (B0272.3 or F54C8.1 or ech-8 or ech-9 or hacd-1)) and (B0303.3 or F53A2.7)

8. Beta oxidation of arachidonic acid (mitochondrial) (RMC0095)
   2 Carbonic acid [extracellular space] + 2 Coenzyme A [extracellular space] + Flavin adenine dinucleotide oxidized [extracellular space] + 2 Sodium [cytosol] + C20:4-CoA [cytosol] => 2 L-Gulono-1,4-lactone [cytosol] + Flavin adenine dinucleotide reduced [extracellular space] + 2 Naclys [cytosol] + 2 Acetyl-CoA [mitochondrion] + fa16p3n6coa [cytosol]
   Genes: (acdh-7 or acdh-8 or acdh-10 or acdh-12) and (ech-4 or B0272.4) and ((ech-6 or ech-7) or (T08B2.7 or ech-1) or ech-3) and ((T08B2.7 or ech-1) or (B0272.3 or F54C8.1 or ech-8 or ech-9 or hacd-1)) and (B0303.3 or F53A2.7)

9. Beta oxidation of eicosatetraeonic acid (mitochondrial) (RMC0096)
   2 Carbonic acid [extracellular space] + 2 Coenzyme A [extracellular space] + 2 Flavin adenine dinucleotide oxidized [extracellular space] + 2 Sodium [cytosol] + Eicosatetranoyl coenzyme A [cytosol] => 2 L-Gulono-1,4-lactone [cytosol] + 2 Flavin adenine dinucleotide reduced [extracellular space] + 2 Naclys [cytosol] + 2 Acetyl-CoA [mitochondrion] + fa16p4n3coa [cytosol]
   Genes: (acdh-7 or acdh-8 or acdh-10 or acdh-12) and ((ech-6 or ech-7) or (T08B2.7 or ech-1) or ech-3) and ((T08B2.7 or ech-1) or (B0272.3 or F54C8.1 or ech-8 or ech-9 or hacd-1)) and (B0303.3 or F53A2.7)

10. Beta oxidation of intermediary fatty acid C16:4 (mitochondrial) (RMC0097)
   4 Carbonic acid [extracellular space] + 4 Coenzyme A [extracellular space] + 3 Flavin adenine dinucleotide oxidized [extracellular space] + 2 Nicotinamide adenine dinucleotide - reduced [mitochondrion] + 4 Sodium [cytosol] + fa16p4n3coa [cytosol] => 2 L-Gulono-1,4-lactone [cytosol] + 3 Flavin adenine dinucleotide reduced [extracellular space] + 4 Naclys [cytosol] + 2 Nicotinamide adenine dinucleotide [nucleus] + 4 Acetyl-CoA [mitochondrion] + fa8p1n3coa [cytosol]
   Genes: (acdh-7 or acdh-8 or acdh-10 or acdh-12) and (ech-4 or B0272.4) and (decr-1.2 or decr-1.3) and ((ech-6 or ech-7) or (T08B2.7 or ech-1) or ech-3) and ((T08B2.7 or ech-1) or (B0272.3 or F54C8.1 or ech-8 or ech-9 or hacd-1)) and (B0303.3 or F53A2.7)

11. Beta oxidation of intermediary fatty acid fa8p1n3 (RMC0100)
   2 Carbonic acid [extracellular space] + 2 Coenzyme A [extracellular space] + Flavin adenine dinucleotide oxidized [extracellular space] + 2 Sodium [cytosol] + fa8p1n3coa [cytosol] => 2 L-Gulono-1,4-lactone [cytosol] + Flavin adenine dinucleotide reduced [extracellular space] + 2 Naclys [cytosol] + 2 Acetyl-CoA [mitochondrion] + Butanoyl-CoA [cytosol]
   Genes: (acdh-7 or acdh-8 or acdh-10) and (ech-4 or B0272.4) and ((ech-6 or ech-7) or (T08B2.7 or ech-1) or ech-3) and ((T08B2.7 or ech-1) or (B0272.3 or F54C8.1 or ech-8 or ech-9 or hacd-1)) and (B0303.3 or F53A2.7)

12. Beta oxidation of eicosapentanoic acid (mitochondrial) (RMC0098)
   2 Carbonic acid [extracellular space] + 2 Coenzyme A [extracellular space] + Flavin adenine dinucleotide oxidized [extracellular space] + 2 Sodium [cytosol] + N6,N6,N6-Trimethyl-L-lysine [cytosol] => 2 L-Gulono-1,4-lactone [cytosol] + Flavin adenine dinucleotide reduced [extracellular space] + 2 Naclys [cytosol] + 2 Acetyl-CoA [mitochondrion] + fa16p4n3coa [cytosol]
   Genes: (acdh-7 or acdh-8 or acdh-10 or acdh-12) and (ech-4 or B0272.4) and ((ech-6 or ech-7) or (T08B2.7 or ech-1) or ech-3) and ((T08B2.7 or ech-1) or (B0272.3 or F54C8.1 or ech-8 or ech-9 or hacd-1)) and (B0303.3 or F53A2.7)

13. Beta oxidation of fa17p0iso (mitochondrial) (RMC0103)
   Carbonic acid [extracellular space] + Coenzyme A [extracellular space] + Flavin adenine dinucleotide oxidized [extracellular space] + Sodium [cytosol] + fa17p0isocoa [cytosol] => L-Gulono-1,4-lactone [cytosol] + Flavin adenine dinucleotide reduced [extracellular space] + Naclys [cytosol] + Acetyl-CoA [mitochondrion] + fa15p0isocoa [cytosol]
   Genes: (acdh-7 or acdh-8 or acdh-10 or acdh-12) and ((ech-6 or ech-7) or (T08B2.7 or ech-1) or ech-3) and ((T08B2.7 or ech-1) or (B0272.3 or F54C8.1 or ech-8 or ech-9 or hacd-1)) and (B0303.3 or F53A2.7)

14. Beta oxidation of fa15p0iso (mitochondrial) (RMC0104)
   3 Carbonic acid [extracellular space] + 3 Coenzyme A [extracellular space] + 3 Flavin adenine dinucleotide oxidized [extracellular space] + 3 Sodium [cytosol] + fa15p0isocoa [cytosol] => 3 L-Gulono-1,4-lactone [cytosol] + 3 Flavin adenine dinucleotide reduced [extracellular space] + 3 Naclys [cytosol] + 3 Acetyl-CoA [mitochondrion] + fa9p0isocoa [cytosol]
   Genes: (acdh-7 or acdh-8 or acdh-10 or acdh-12) and ((ech-6 or ech-7) or (T08B2.7 or ech-1) or ech-3) and ((T08B2.7 or ech-1) or (B0272.3 or F54C8.1 or ech-8 or ech-9 or hacd-1)) and (B0303.3 or F53A2.7)

15. Beta oxidation of fa9p0iso (RMC0105)
   2 Carbonic acid [extracellular space] + 2 Coenzyme A [extracellular space] + 2 Flavin adenine dinucleotide oxidized [extracellular space] + 2 Sodium [cytosol] + fa9p0isocoa [cytosol] => 2 L-Gulono-1,4-lactone [cytosol] + 2 Flavin adenine dinucleotide reduced [extracellular space] + 2 Naclys [cytosol] + 2 Acetyl-CoA [mitochondrion] + Isopentenyl diphosphate [cytosol]
   Genes: (acdh-7 or acdh-8 or acdh-10) and ((ech-6 or ech-7) or (T08B2.7 or ech-1) or ech-3) and ((T08B2.7 or ech-1) or (B0272.3 or F54C8.1 or ech-8 or ech-9 or hacd-1)) and (B0303.3 or F53A2.7)

16. Beta oxidation of fa19c11 (mitochondrial) (RMC0106)
   Carbonic acid [extracellular space] + Coenzyme A [extracellular space] + Flavin adenine dinucleotide oxidized [extracellular space] + Sodium [cytosol] + fa19c11coa [cytosol] => L-Gulono-1,4-lactone [cytosol] + Flavin adenine dinucleotide reduced [extracellular space] + Naclys [cytosol] + Acetyl-CoA [mitochondrion] + fa17c9coa [cytosol]
   Genes: (acdh-7 or acdh-8 or acdh-10 or acdh-12) and ((ech-6 or ech-7) or (T08B2.7 or ech-1) or ech-3) and ((T08B2.7 or ech-1) or (B0272.3 or F54C8.1 or ech-8 or ech-9 or hacd-1)) and (B0303.3 or F53A2.7)

17. Beta oxidation of fa17c9 (mitochondrial) (RMC0107)
   3 Carbonic acid [extracellular space] + 3 Coenzyme A [extracellular space] + 3 Flavin adenine dinucleotide oxidized [extracellular space] + 3 Sodium [cytosol] + fa17c9coa [cytosol] => 3 L-Gulono-1,4-lactone [cytosol] + 3 Flavin adenine dinucleotide reduced [extracellular space] + 3 Naclys [cytosol] + 3 Acetyl-CoA [mitochondrion] + fa11c3coa [cytosol]
   Genes: (acdh-7 or acdh-8 or acdh-10 or acdh-12) and ((ech-6 or ech-7) or (T08B2.7 or ech-1) or ech-3) and ((T08B2.7 or ech-1) or (B0272.3 or F54C8.1 or ech-8 or ech-9 or hacd-1)) and (B0303.3 or F53A2.7)

18. Beta oxidation of stcoa (mitochondrial) (RMC0126)
   Carbonic acid [extracellular space] + Coenzyme A [extracellular space] + Flavin adenine dinucleotide oxidized [extracellular space] + Sodium [cytosol] + Serotonin [cytosol] => L-Gulono-1,4-lactone [cytosol] + Flavin adenine dinucleotide reduced [extracellular space] + Naclys [cytosol] + Acetyl-CoA [mitochondrion] + Phosphate [cytosol]
   Genes: (acdh-7 or acdh-8 or acdh-10 or acdh-12) and ((ech-6 or ech-7) or (T08B2.7 or ech-1) or ech-3) and ((T08B2.7 or ech-1) or (B0272.3 or F54C8.1 or ech-8 or ech-9 or hacd-1)) and (B0303.3 or F53A2.7)